Nucleotide salvage pathway in Escherichia coli DEC1C
Subsystem of AGORA2 Escherichia coli DEC1C, a genome-scale metabolic model of Escherichia coli DEC1C, version 2.01. It holds 4 reactions and 6 genes.

1. Adenine Phosphoribosyltransferase, EC 2.4.2.7, 2.4.2.8
   Adenine + 5-Phospho-alpha-D-ribose 1-diphosphate => AMP + Diphosphate  (cytosol)
   Genes: BC57_RS21405 or WP_001408859.1

2. Guanine Phosphoribosyltransferase, EC 2.4.2.22, 2.4.2.7, 2.4.2.8
   Guanine + 5-Phospho-alpha-D-ribose 1-diphosphate => GMP + Diphosphate  (cytosol)
   Genes: BC57_RS22880 or BC57_RS22285

3. Hypoxanthine Phosphoribosyltransferase (Hypoxanthine), EC 2.4.2.8
   Hypoxanthine + 5-Phospho-alpha-D-ribose 1-diphosphate => IMP + Diphosphate  (cytosol)
   Genes: BC57_RS22880

4. uracil phosphoribosyltransferase, EC 2.4.2.9
   5-Phospho-alpha-D-ribose 1-diphosphate + uracil => Diphosphate + UMP  (cytosol)
   Genes: (WP_001295473.1 or BC57_RS10265) and unknown gene

Genes: BC57_RS21405, WP_001408859.1, BC57_RS22880, BC57_RS22285, WP_001295473.1, BC57_RS10265